SRR9275431.asm1 (Gibbons-Lab/2021_microbiome_course_data): genome-scale metabolic model of an organism or community that the file does not name
File SRR9275431.asm1.xml.gz in the GitHub repository Gibbons-Lab/2021_microbiome_course_data.
Description: This model was built with CarveMe version 1.5.1

The model has 2707 reactions, 1650 metabolites and 764 genes. Metabolites by compartment: cytosol 1092, periplasm 296, extracellular space 262.
The model file names no subsystems; reactions are grouped by the subsystem or pathway that their identifiers have in BiGG, VMH, KEGG or MetaCyc, so a group may be only a fragment of its pathway.

Subsystems (reactions, genes):
- Exchange and demand reactions: 257, 0
- Transport, Inner Membrane: 235, 85
- Alternate Carbon Metabolism: 139, 114
- Transport: 137, 94
- Nucleotide Salvage Pathway: 125, 61
- Cofactor and Prosthetic Group Biosynthesis: 124, 106
- Transport, Outer Membrane Porin: 114, 6
- Glycerophospholipid metabolism: 110, 20
- PHAs Metabolism: 95, 3
- Fatty Acid Metabolism: 58, 13
- Inorganic Ion Transport and Metabolism: 53, 52
- Transport, Outer Membrane: 52, 9
- Nucleotide Metabolism: 46, 19
- Reactions with no subsystem: 45, 34
- Cell Envelope Biosynthesis: 44, 33
- Transport, extracellular: 43, 32
- Membrane Lipid Metabolism: 36, 15
- Murein Recycling: 34, 18
- Arginine and proline metabolism: 32, 20
- Amino Acid Metabolism: 31, 21
- Cholesterol degradation: 29, 2
- Glycolysis / Gluconeogenesis: 29, 47
- Purine and Pyrimidine Biosynthesis: 28, 31
- Methionine Metabolism: 27, 21
- Oxidative Phosphorylation: 25, 36
- Valine, leucine, and isoleucine metabolism: 22, 22
- Tyrosine, Tryptophan, and Phenylalanine Metabolism: 21, 27
- Pyrimidine metabolism: 21, 7
- Cofactor and Prosthetic Group Metabolism: 20, 24
- Pyruvate metabolism: 19, 25
- Amino acids and related molecules: 18, 12
- Folate Metabolism: 18, 19
- Histidine metabolism: 18, 16
- Cysteine Metabolism: 17, 25
- Butanoate metabolism: 17, 16
- Citric Acid Cycle: 16, 21
- Threonine and Lysine Metabolism: 15, 21
- Pentose phosphate pathway: 15, 20
- Nitrogen metabolism: 14, 11
- Transport, solvent extrusion: 14, 8
- Glycine and Serine Metabolism: 13, 17
- Starch and sucrose metabolism: 12, 9
- Lipid Metabolism: 11, 7
- Purine metabolism: 11, 7
- Carbohydrates and related molecules: 11, 8
- Xenobiotic tolerance: 11, 4
- Murein Biosynthesis: 11, 8
- ATP-driven transport: 10, 7
- Lysine metabolism: 9, 4
- Alanine and Aspartate Metabolism: 9, 15
- Fructose and mannose metabolism: 8, 11
- Carbohydrate Metabolism: 8, 5
- Energy Production and Conversion: 8, 7
- Iron uptake and metabolism: 8, 4
- Polyprenyl Metabolism: 8, 4
- Valine, leucine and isoleucine degradation: 8, 8
- Glutamate metabolism: 8, 16
- Metabolite Repair: 8, 2
- Central Metabolism: 7, 8
- Nucleotides and nucleic acids: 7, 3
- Transport, ABC system: 7, 6
- Alternate Carbon, Levulinate Metabolism: 7, 2
- Nucleotides: 7, 7
- Transport of unknown mechanism: 7, 1
- Redox Metabolism: 7, 7
- Glycine, serine and threonine metabolism: 7, 10
- Fatty acid activation: 7, 5
- Secondary transporters: 6, 5
- Fatty Acid Degradation: 6, 7
- Selenoamino acid metabolism: 6, 6
- Methylglyoxal Metabolism: 6, 9
- Aromatic Compound degradation: 6, 3
- Alternate Carbon and Nitrogen source, Amines and Polyamines Metabolism: 6, 1
- Folate biosynthesis: 6, 4
- Aromatic Compounds Degradation, B Ketoadipate pathway: 5, 0
- Lysine biosynthesis: 5, 4
- Propanoate metabolism: 5, 5
- Thiamine metabolism: 5, 3
- TCA cycle: 5, 9
- 4 hydroxyphenylacetate catabolism: 5, 1
- Galactose metabolism: 5, 4
- Glyoxylate Metabolism: 5, 4
- Vitamins and Cofactor Biosynthesis: 5, 3
- NAD Metabolism: 5, 3
- Lipids: 4, 6
- Alginate biosynthesis: 4, 2
- Heavy Metal Tolerance: 4, 3
- Energy Metabolism: 4, 3
- Membrane bioenergetics: 4, 4
- Sterol Biosynthesis: 4, 1
- Fatty acid synthesis: 4, 7
- Xylan Metabolism: 4, 2
- Anaplerotic Reactions: 4, 4
- Pentose and glucuronate interconversions: 3, 3
- Amino acid metabolism: Valine, Leucine and Isoleucine biosynthesis: 3, 3
- Riboflavin metabolism: 3, 4
- Other Amino Acid Metabolism: 3, 2
- Phenylalanine, tyrosine and tryptophan biosynthesis: 3, 4
- Sulfur metabolism: 3, 3
- Nicotinate and nicotinamide metabolism: 3, 2
- Glyoxylate and dicarboxylate metabolism: 3, 5
- One carbon pool by folate: 3, 4
- Pyrimidine catabolism: 3, 2
- Oxidoreduction of electron transfer metabolites: 3, 4
- Terpenoid backbone biosynthesis: 3, 3
- Stickland Reaction: 3, 2
- Mannan Metabolism: 3, 1
- Inositol phosphate metabolism: 3, 3
- Pantothenate and CoA biosynthesis: 2, 2
- Ubiquinone and other terpenoid-quinone biosynthesis: 2, 2
- Benzoate degradation: 2, 1
- aminophosphonate metabolism: 2, 2
- Coenzymes and prosthetic groups: 2, 2
- Purine metabolism (De novo): 2, 2
- beta-Alanine metabolism: 2, 3
- ROS Detoxification: 2, 2
- Alternate Carbon, Ascorbate and Aldarate Metabolism: 2, 1
- Photosynthesis: 2, 2
- Glucan Metabolism: 2, 2
- Nitrite metabolism: 2, 2
- Tyrosine metabolism: 2, 1
- Channel-type facilitator: 2, 4
- Cell Wall/Membrane/Envelope Metabolism: 2, 2
- Biomass and maintenance functions: 2, 2
- Gluconeogenesis: 2, 1
- Inorganic polyphosphates metabolism: 2, 1
- Aminosugar metabolism: 2, 6
- Alternate Carbon: 1, 1
- Cofactor and Prosthetic Group Biosynthesis, Thiamine Metabolism: 1, 0
- PHB byosynthesis: 1, 1
- Alternate Carbon, Butanediol Metabolism: 1, 2
- Amino acid metabolism: Cysteine and Methionine metabolism: 1, 1
- IMP Biosynthesis: 1, 2
- Glycerolipid metabolism: 1, 2
- 1 2 Propanediol Catabolism: 1, 1
- Alanine, aspartate and glutamate metabolism: 1, 1
- Cell Envelope Biosynthesis, Cellulose Metabolism: 1, 1
- Alternate Carbon and Nitrogen source, Nucleotide Metabolism: 1, 0
- Other function: 1, 1
- Alternate Carbon and Nitrogen source, D Amino acids Metabolism: 1, 0
- Alternate Carbon and Nitrogen source, Ectoine Metabolism: 1, 0
- Pyrimidine Biosynthesis: 1, 1
- Methionine Salvage: 1, 0
- Methane metabolism: 1, 2
- Phosphate and sulfur: 1, 0
- Cholesterol metabolism: 1, 3
- Lysine degradation: 1, 0
- Photorespiration/Glyoxylate Degredation: 1, 1
- Calvin cycle/Pentose phosphate pathway: 1, 1
- Glutathione metabolism: 1, 2
- Hydrogen production: 1, 2
- Teichoic acid biosynthesis: 1, 1
- Sulfite metabolism: 1, 0
- Aromatic Compounds Degradation, Toluene Pathway: 1, 0
- Citrate cycle (TCA cycle): 1, 1
- Fatty acid elongation: 1, 5
- L-alpha-aminoadipic acid (L-AAA) biosynthesis: 1, 0
- Laminarine Metabolism: 1, 2
- Membrane Metabolism: 1, 1
- Cofactor and Prosthetic Group Biosynthesis, Terpenoid backbone biosynthesis: 1, 2
- Cofactor biosynthesis: Folate biosynthesis: 1, 2
- Respiratory chain: 1, 6
- Other: 1, 0
- Aromatic Acid Breakdown: 1, 1
- Phenylalanine metabolism: 1, 0
- Aromatic Compounds Degradation, Phenylacetyl CoA Catabolom: 1, 0
- CoA Biosynthesis: 1, 1
- Translation: 1, 1
- Vitamin B6 metabolism: 1, 1
- Pyridoxine Metabolism: 1, 1
- Raffinose Metabolism: 1, 2
- Glycogen and sucrose metabolism: 1, 1
- FUM transport: 1, 1
- Thiamin Biosynthesis: 1, 1
- Tryptophan metabolism: 1, 4

Biomass reaction Biomass reaction: 0.000223 10-Formyltetrahydrofolate + 0.513689 L-Alanine + 0.000223 S-Adenosyl-L-methionine + 0.295792 L-Arginine + 0.241055 L-Asparagine + 0.241055 L-Aspartate + 54.1248 ATP + 0.005205 Calcium + 0.005205 Chloride + 0.000576 Coenzyme A + 0.0001 Co2+ + 0.133508 CTP + 0.000709 Copper + 0.09158 L-Cysteine + 0.026166 DATP + 0.027017 DCTP + 0.027017 DGTP + 0.026166 DTTP + 0.000223 Flavin adenine dinucleotide oxidized + 0.006715 Fe2+ + 0.007808 Iron (Fe3+) + 0.26316 L-Glutamine + 0.26316 L-Glutamate + 0.612638 Glycine + 0.215096 GTP + 48.6015 H2O + 0.094738 L-Histidine + 0.290529 L-Isoleucine + 0.195193 Potassium + 0.450531 L-Leucine + 0.343161 L-Lysine + 0.153686 L-Methionine + 0.008675 Magnesium + 0.000223 5,10-Methylenetetrahydrofolate + 0.000691 Manganese + 0.0001 Menaquinol 8 + 0.001831 Nicotinamide adenine dinucleotide + 0.000447 Nicotinamide adenine dinucleotide phosphate + 0.185265 L-Phenylalanine + 0.221055 L-Proline + 0.000223 Pyridoxal 5'-phosphate + 0.000223 Riboflavin C17H20N4O6 + 0.215792 L-Serine + 0.004338 Sulfate + 0.000223 5,6,7,8-Tetrahydrofolate + 0.000223 Thiamine diphosphate + 0.253687 L-Threonine + 0.056843 L-Tryptophan + 0.137896 L-Tyrosine + 0.1 Undecaprenyl-diphospho-N-acetylmuramoyl-(N-acetylglucosamine)-L-ala-D-glu-meso-2,6-diaminopimeloyl-D-ala-D-ala + 0.144104 UTP + 0.423162 L-Valine + 0.000341 Zinc => 53.95 ADP + 53.95 H+ + 53.9457 Phosphate + 0.773903 Diphosphate